One subsystem of miBC2022_Adlercreutzia_agrestimuris_DSM109821-draft (thh32/MiMiC2), a genome-scale metabolic model of an organism or community that the file does not name: 4 reactions and 2 genes.

reaction | equation | compartment | EC | gene rule | PMID
UTP:alpha-D-glucose-1-phosphate uridylyltransferase | Glucose-1-phosphate + UTP ⇌ PPi + UDP-glucose | cytosol | 2.7.7.64, 2.7.7.9 | NODE_2_length_567955_cov_523.335866_67594_68310 | -
UDPglucose 4-epimerase | UDP-glucose ⇌ UDP-galactose | cytosol | 5.1.3.2 | NODE_1_length_816679_cov_539.332728_731523_730432 | -
UDP-N-acetyl-D-glucosamine 4-epimerase | UDP-N-acetylglucosamine ⇌ UDP-N-acetyl-D-galactosamine | cytosol | 5.1.3.7 | NODE_1_length_816679_cov_539.332728_731523_730432 | -
dTDPglucose 4-epimerase | dTDPglucose ⇌ dTDP-galactose | cytosol | 5.1.3.2 | NODE_1_length_816679_cov_539.332728_731523_730432 | -

Subsystem: stachyose degradation